Glycerophospholipid metabolism in Xanthomonas oryzae pv. oryzicola BLS256
Subsystem of Path2Models BMID000000142697, a genome-scale metabolic model of Xanthomonas oryzae pv. oryzicola BLS256. It holds 24 reactions and 19 genes.
The model assigns no subsystems; reactions are grouped by the KEGG pathway of their KEGG reaction, so a group may be only a fragment of its pathway. Arrows are two-way because the pipeline did not curate directions.

1. CDP-diacylglycerol:L-serine 3-phosphatidyltransferase (MNXR58187_i), EC 2.7.8.8
   H(+) + CMP + 3-sn-phosphatidyl-L-serine <-> a CDP-diacylglycerol + L-serine  (intracellular)
   Genes: XOC_2656 or XOC_3827

2. CTP:phosphatidate cytidyltransferase (MNXR5890_i), EC 2.7.7.41
   H(+) + diphosphate(3-) + a CDP-diacylglycerol <-> H(+) + a 1,2-diacylglycerol-3-phosphate + CTP(3-)  (intracellular)
   Genes: XOC_3075

3. acyl-CoA:1-acyl-sn-glycerol-3-phosphate 2-O-acyltransferase (MNXR7806_i), EC 2.3.1.51
   a 1,2-diacylglycerol-3-phosphate + CoA <-> 1-acyl-sn-glycerol 3-phosphate + acyl-CoA  (intracellular)
   Genes: XOC_0284 or XOC_0420

4. acyl-CoA:sn-glycerol-3-phosphate 1-O-acyltransferase (MNXR6027_i), EC 2.3.1.15
   CoA + 1-acyl-sn-glycerol 3-phosphate <-> acyl-CoA + sn-glycerol 3-phosphate(2-)  (intracellular)
   Genes: XOC_4636

5. Phosphatidylglycerol cholinephosphohydrolase (MNXR59313_i), EC 3.1.4.3
   H2O + sn-glycerol 3-phosphate(2-) <-> H(+) + 1,2-diacyl-sn-glycerol + sn-glycerol 3-phosphate(2-)  (intracellular)
   Genes: XOC_1097 or XOC_3369

6. ATP:1,2-diacylglycerol 3-phosphotransferase (MNXR1417_i), EC 2.7.1.107
   H(+) + a 1,2-diacylglycerol-3-phosphate + ADP <-> ATP + 1,2-diacyl-sn-glycerol  (intracellular)
   Genes: XOC_0904

7. Phosphatidylcholine cholinephosphohydrolase (MNXR26277_i), EC 3.1.4.3
   H(+) + choline phosphate + 1,2-diacyl-sn-glycerol <-> a 1,2-diacyl-sn-glycero-3-phosphocholine + H2O  (intracellular)
   Genes: XOC_1097 or XOC_3369

8. Phosphatidylcholine 1-acylhydrolase (MNXR56256_i), EC 3.1.1.32
   H(+) + 2-acylglycerophosphocholine + fatty acid anion <-> H(+) + a 1,2-diacyl-sn-glycero-3-phosphocholine + H2O  (intracellular)
   Genes: XOC_3017

9. Phosphatidylcholine 2-acylhydrolase (MNXR59236_i), EC 3.1.1.4
   H(+) + fatty acid anion + 1-acylglycerophosphocholine <-> H(+) + a 1,2-diacyl-sn-glycero-3-phosphocholine + H2O  (intracellular)
   Genes: XOC_3017

10. Phosphatidylethanolamine ethanolaminephosphohydrolase (MNXR56065_i), EC 3.1.4.3
   H2O + sn-glycero-3-phosphoethanolamine zwitterion <-> phosphoethanolamine + 1,2-diacyl-sn-glycerol  (intracellular)
   Genes: XOC_1097 or XOC_3369

11. 1,2-diacyl-sn-glycerol 3-phosphate phosphohydrolase (MNXR4097_i), EC 3.1.3.4, 3.1.3.81
   1,2-diacyl-sn-glycerol + phosphate <-> a 1,2-diacylglycerol-3-phosphate + H2O  (intracellular)
   Genes: XOC_0904

12. CTP:1,2-diacyl-sn-glycerol 3-phosphotransferase (MNXR61271_i), EC 2.7.1.174
   H(+) + a 1,2-diacylglycerol-3-phosphate + CDP <-> 1,2-diacyl-sn-glycerol + CTP(3-)  (intracellular)
   Genes: XOC_0904

13. sn-Glycero-3-phosphoethanolamine glycerophosphohydrolase (MNXR2803_i), EC 3.1.4.2, 3.1.4.46
   H2O + sn-glycero-3-phosphoethanolamine zwitterion <-> H(+) + ethanolamine + sn-glycerol 3-phosphate(2-)  (intracellular)
   Genes: XOC_1077 or XOC_1199 or XOC_4681

14. L-1-phosphatidylethanolamine:L-serine phosphatidyltransferase (MNXR57369_i), EC 2.7.8.29
   ethanolamine + 3-sn-phosphatidyl-L-serine <-> sn-glycero-3-phosphoethanolamine zwitterion + L-serine  (intracellular)
   Genes: XOC_2964

15. Phosphatidylethanolamine 2-acylhydrolase (MNXR56216_i), EC 3.1.1.4
   H2O + sn-glycero-3-phosphoethanolamine zwitterion <-> H(+) + fatty acid anion + 1-acyl-sn-glycero-3-phosphoethanolamine  (intracellular)
   Genes: XOC_3017

16. Phosphatidylserine 1-acylhydrolase (MNXR59587_i), EC 3.1.1.32
   H2O + 3-sn-phosphatidyl-L-serine <-> 2-acyl-sn-glycero-3-phosphoserine + fatty acid anion  (intracellular)
   Genes: XOC_3017

17. Phosphatidylethanolamine 1-acylhydrolase (MNXR56235_i), EC 3.1.1.32
   H2O + sn-glycero-3-phosphoethanolamine zwitterion <-> H(+) + fatty acid anion + 2-acyl-sn-glycero-3-phosphoethanolamine  (intracellular)
   Genes: XOC_3017

18. Phsophatidyl-L-serine carboxy-lyase (MNXR56304_i), EC 4.1.1.65
   H(+) + 3-sn-phosphatidyl-L-serine <-> CO(2) + sn-glycero-3-phosphoethanolamine zwitterion  (intracellular)
   Genes: XOC_2964

19. sn-Glycerol-3-phosphate:NAD+ 2-oxidoreductase (MNXR2438_i), EC 1.1.1.261, 1.1.1.8, 1.1.1.94
   H(+) + NADH(2-) + glycerone phosphate <-> sn-glycerol 3-phosphate(2-) + NAD(+)  (intracellular)
   Genes: XOC_0318

20. sn-Glycerol-3-phosphate:NADP+ 2-oxidoreductase (MNXR2439_i), EC 1.1.1.261, 1.1.1.94
   H(+) + NADPH + glycerone phosphate <-> NADP(+) + sn-glycerol 3-phosphate(2-)  (intracellular)
   Genes: XOC_0318

21. sn-Glycero-3-phosphocholine glycerophosphohydrolase (MNXR2802_i), EC 3.1.4.2, 3.1.4.46
   H2O + L-alpha-glycerophosphocholine <-> H(+) + sn-glycerol 3-phosphate(2-) + choline  (intracellular)
   Genes: XOC_1077 or XOC_1199 or XOC_4681

22. CDP-diacylglycerol:sn-glycerol-3-phosphate 3-phosphatidyltransferase (MNXR1099_i), EC 2.7.8.5
   H(+) + CMP + 3-(3-sn-phosphatidyl)-sn-glycerol 1-phosphate <-> a CDP-diacylglycerol + sn-glycerol 3-phosphate(2-)  (intracellular)
   Genes: XOC_2583

23. CDP-diacylglycerol:phosphatidylglycerol 3-phosphatidyltransferase (MNXR59314_i), EC 2.7.8.-, 2.7.8.5
   H(+) + CMP + a cardiolipin <-> a CDP-diacylglycerol + sn-glycerol 3-phosphate(2-)  (intracellular)
   Genes: XOC_0016 or XOC_0205 or XOC_0388

24. R07390 (MNXR56282_i), EC 2.7.8.-
   alditol + a cardiolipin <-> 2 sn-glycerol 3-phosphate(2-)  (intracellular)
   Genes: XOC_0016 or XOC_0205 or XOC_0388